Transport, glyoxysome in Chlamydomonas reinhardtii
Subsystem of creinhardtii (AuReMe/aureme_docker), a genome-scale metabolic model of Chlamydomonas reinhardtii. It holds 32 reactions and 29 genes.

1. 2-Phosphoglycolate transport via passive diffusion, glyoxysomal (2PGLYCtx)
   2-Phosphoglycolate [glyoxysome] ⇌ 2-Phosphoglycolate [cytosol]

2. 3-Phospho-D-glycerate transport, glycosome to cytosol (3PGtx)
   3-Phospho-D-glycerate [glyoxysome] ⇌ 3-Phospho-D-glycerate [cytosol]

3. Acetyl-CoA:CoA antiporter, glyoxysomal (ACCOAtx)
   Acetyl-CoA [cytosol] + Coenzyme A [glyoxysome] ⇌ Acetyl-CoA [glyoxysome] + Coenzyme A [cytosol]
   Genes: Cre07.g339554.t1.2

4. Asparagine/H+ symporter, glyoxysomal (ASNtx)
   L-Asparagine [cytosol] + H+ [cytosol] ⇌ L-Asparagine [glyoxysome] + 2 H+ [glyoxysome]
   Genes: Cre03.g168550.t1.1

5. Amino acid transporter (asp-L), glyoxysomal (ASPtx)
   L-Aspartate [glyoxysome] + H+ [glyoxysome] ⇌ L-Aspartate [cytosol] + H+ [cytosol]
   Genes: Cre06.g264450.t1.2

6. citrate transport, glyoxysome (CITx)
   Citrate [cytosol] ⇌ Citrate [glyoxysome]

7. CO2 peroxisomal transport (CO2tx)
   CO2 [cytosol] ⇌ CO2 [glyoxysome]

8. CoA transport, glyxosyome (COA_h_tx)
   Coenzyme A [cytosol] + H+ [cytosol] ⇌ Coenzyme A [glyoxysome] + H+ [glyoxysome]

9. glyoxylate transport, peroxisomal (GLXtx)
   Glyoxylate [cytosol] ⇌ Glyoxylate [glyoxysome]

10. H2O transport, peroxisomal (H2Otx)
   H2O [cytosol] ⇌ H2O [glyoxysome]
   Genes: Cre12.g549300.t1.2 or Cre17.g711250.t1.2

11. NADH transport, glyoxysome (NADH_h_tx)
   H+ [cytosol] + Nicotinamide adenine dinucleotide - reduced [cytosol] ⇌ H+ [glyoxysome] + Nicotinamide adenine dinucleotide - reduced [glyoxysome]

12. nad transport, glycosomal (NADtx)
   Nicotinamide adenine dinucleotide [glyoxysome] ⇌ Nicotinamide adenine dinucleotide [cytosol]

13. Ammonium transporter, glyoxysomal (NH4tx)
   Ammonium [cytosol] ⇌ Ammonium [glyoxysome]
   Genes: Cre13.g569850.t1.2 or Cre02.g111050.t1.1 or (Cre03.g159254.t1.2 or Cre03.g159254.t2.1) or Cre07.g355650.t1.1 or Cre09.g400750.t1.2 or Cre14.g629920.t1.1 or Cre06.g293051.t1.1 or (Cre12.g531000.t1.2 or Cre12.g531000.t2.1)

14. O2 transport glycosome (O2tx)
   O2 [cytosol] ⇌ O2 [glyoxysome]

15. phosphate peroxisomal transport via proton symport (PItx)
   H+ [cytosol] + Phosphate [cytosol] ⇌ H+ [glyoxysome] + Phosphate [glyoxysome]
   Genes: Cre16.g686750.t1.2 or Cre16.g686850.t1.2 or Cre02.g075050.t1.2

16. 10-Formyltetrahydrofolate glyoxysomal transport via diffusion (10FTHFtx)
   10-Formyltetrahydrofolate [cytosol] ⇌ 10-Formyltetrahydrofolate [glyoxysome]

17. Acetoacetate transport via diffusion, glyoxysome (ACACtx)
   Acetoacetate [cytosol] ⇌ Acetoacetate [glyoxysome]

18. acetaldehyde transport via diffusion, glyoxysome (ACALDtx)
   Acetaldehyde [cytosol] ⇌ Acetaldehyde [glyoxysome]

19. Neutral amino acid transporter (ala-L), glyoxysomal (ALANA1tx)
   L-Alanine [cytosol] + Sodium [cytosol] ⇌ L-Alanine [glyoxysome] + Sodium [glyoxysome]
   Genes: Cre02.g112000.t1.1

20. Amino acid transporter (ala-L), glyoxysomal (ALAtx)
   L-Alanine [cytosol] + H+ [cytosol] ⇌ L-Alanine [glyoxysome] + H+ [glyoxysome]
   Genes: (Cre01.g041050.t1.1 or Cre01.g041050.t2.1) or Cre07.g329050.t1.2

21. ethanol transport via diffusion, glyoxysome (ETOHtx)
   Ethanol [cytosol] ⇌ Ethanol [glyoxysome]

22. FADH2 transport, glyoxysome (FADH2tx)
   Flavin adenine dinucleotide reduced [cytosol] ⇌ Flavin adenine dinucleotide reduced [glyoxysome]

23. FAD transport by free diffusion, glyoxysome (FADtx)
   Flavin adenine dinucleotide oxidized [cytosol] ⇌ Flavin adenine dinucleotide oxidized [glyoxysome]

24. glycolate transport, glyoxysome (GLYCLTtx)
   Glycolate [cytosol] ⇌ Glycolate [glyoxysome]

25. Amino acid transporter (gly), glyoxysomal (GLYtx)
   Glycine [cytosol] + H+ [cytosol] ⇌ Glycine [glyoxysome] + H+ [glyoxysome]
   Genes: (Cre01.g041050.t1.1 or Cre01.g041050.t2.1) or Cre07.g329050.t1.2

26. hydrogen peroxide transport via diffusion, glyoxysome (H2O2tx)
   Hydrogen peroxide [cytosol] ⇌ Hydrogen peroxide [glyoxysome]

27. 5,10-Methenyltetrahydrofolate uptake carrier, glyoxysome (METHFtx)
   5,10-Methenyltetrahydrofolate [cytosol] ⇌ 5,10-Methenyltetrahydrofolate [glyoxysome] + H+ [glyoxysome]
   Genes: Cre01.g007737.t1.1

28. NADPH transport, glyoxysome (NADPHtx)
   Nicotinamide adenine dinucleotide phosphate - reduced [cytosol] ⇌ Nicotinamide adenine dinucleotide phosphate - reduced [glyoxysome]

29. NADP transport, glyoxysome (NADPtx)
   Nicotinamide adenine dinucleotide phosphate [cytosol] ⇌ Nicotinamide adenine dinucleotide phosphate [glyoxysome]

30. fatty acyl-CoA peroxisomal transport via ABC system (16:0) (FA160COAabcp)
   Palmitoyl-CoA (n-C16:0CoA) [cytosol] + ATP [cytosol] + H2O [cytosol] → Palmitoyl-CoA (n-C16:0CoA) [glyoxysome] + ADP [cytosol] + Phosphate [cytosol] + H+ [cytosol]
   Genes: Cre15.g637761.t1.2 or Cre15.g637761.t2.1 or Cre15.g637761.t3.1

31. fatty acyl-CoA peroxisomal transport via ABC system (4:0) (FA40COAabcp)
   Butanoyl-CoA [glyoxysome] + ATP [cytosol] + H2O [cytosol] → Butanoyl-CoA [cytosol] + ADP [cytosol] + Phosphate [cytosol] + H+ [cytosol]

32. formate transport out via proton symport, glyoxysomal (Fortxi)
   Formate [glyoxysome] + H+ [glyoxysome] → Formate [cytosol] + H+ [cytosol]
   Genes: Cre01.g012050.t1.2 or Cre04.g217915.t1.1 or Cre07.g335600.t1.2